One subsystem of Path2Models BMID000000140266, a genome-scale metabolic model of Caldicellulosiruptor saccharolyticus (strain ATCC 43494 / DSM 8903): 10 reactions and 6 genes.
The model assigns no subsystems; reactions are grouped by the KEGG pathway of their KEGG reaction, so a group may be only a fragment of its pathway. Arrows are two-way because the pipeline did not curate directions.

1. S-adenosylmethioninamine:spermidine 3-aminopropyltransferase, EC 2.5.1.16, 2.5.1.22
   H(+) + 5'-S-methyl-5'-thioadenosine + spermine(4+) <-> spermidine(3+) + S-adenosylmethioninaminium  (intracellular)
   Genes: Csac_1879 or MetaCyc_GJ17_417_MONOMER

2. S-adenosylmethioninamine:putrescine 3-aminopropyltransferase, EC 2.5.1.16
   H(+) + spermidine(3+) + 5'-S-methyl-5'-thioadenosine <-> putrescine + S-adenosylmethioninaminium  (intracellular)
   Genes: Csac_1879 or MetaCyc_GJ17_1918_MONOMER

3. S-adenosylmethioninamine:cadaverine 3-aminopropyltransferase, EC 2.5.1.16
   H(+) + 5'-S-methyl-5'-thioadenosine + aminopropylcadaverine <-> S-adenosylmethioninaminium + cadaverine  (intracellular)
   Genes: Csac_1879

4. Isocitrate:NADP+ oxidoreductase (decarboxylating), EC 1.1.1.42
   CO(2) + 2-oxoglutarate + NADPH <-> NADP(+) + isocitrate(3-)  (intracellular)
   Genes: Csac_0751

5. D-glucose-6-phosphate:NADP+ 1-oxidoreductase, EC 1.1.1.49
   H(+) + 6-O-phosphono-D-glucono-1,5-lactone + NADPH <-> NADP(+) + beta-D-glucose 6-phosphate(2-)  (intracellular)

6. 6-phospho-D-gluconate:NADP+ 2-oxidoreductase (decarboxylating), EC 1.1.1.-, 1.1.1.44
   CO(2) + D-ribulose 5-phosphate(2-) + NADPH <-> 6-phosphonatooxy-D-gluconate + NADP(+)  (intracellular)
   Genes: MetaCyc_GJ17_2773_MONOMER

7. (5-L-Glutamyl)-L-amino-acid 5-glutamyltransferase (cyclizing), EC 2.3.2.4
   H(+) + an L-amino acid + 5-oxo-L-prolinate <-> 5-L-glutamyl amino acid  (intracellular)

8. glutathione:L-amino-acid 5-glutamyltransferase, EC 2.3.2.2
   H(+) + an L-amino acid + glutathione <-> 5-L-glutamyl amino acid + L-cysteinylglycine  (intracellular)

9. L-cysteinylglycine dipeptidase, EC 3.4.11.1, 3.4.11.2, 3.4.11.23, 3.4.13.-, 3.4.13.18, 3.4.13.3
   H2O + L-cysteinylglycine <-> glycine + L-cysteine zwitterion  (intracellular)

10. 5-oxo-L-proline amidohydrolase (ATP-hydrolysing), EC 3.5.2.9
   2 H2O + ATP + 5-oxo-L-prolinate <-> H(+) + ADP + L-glutamate + phosphate  (intracellular)
   Genes: MetaCyc_GJ17_2130_MONOMER

Genes: Csac_1879, MetaCyc_GJ17_1918_MONOMER, MetaCyc_GJ17_417_MONOMER, Csac_0751, MetaCyc_GJ17_2773_MONOMER, MetaCyc_GJ17_2130_MONOMER

Subsystem: Glutathione metabolism